Burkholderia.gladioli_2_model (LanCong07/maize): Membrane Lipid Metabolism
Organism: Burkholderia gladioli
14 reactions and 2 genes.
The model file names no subsystems; reactions are grouped by the subsystem or pathway that their identifiers have in BiGG, VMH, KEGG or MetaCyc, so a group may be only a fragment of its pathway.

1. Acetyl-CoA C-acetyltransferase (ACACT1r), EC 2.3.1.9
   2 Acetyl-CoA <=> Acetoacetyl-CoA + CoA  (cytosol)

2. Acetyl-CoA C-acyltransferase (hexanoyl-CoA) (r) (ACACT3r), EC 2.3.1.9
   Acetyl-CoA + Hexanoyl-CoA (n-C6:0CoA) <=> 3-Oxooctanoyl-CoA + CoA  (cytosol)

3. 3-hydroxyacyl-CoA dehydrogenase (3-oxooctanoyl-CoA) (HACD3), EC 1.1.1.211, 1.1.1.35
   3-Oxooctanoyl-CoA + H+ + NADH <=> (S)-3-Hydroxyoctanoyl-CoA + NAD+  (cytosol)

4. 3-hydroxyacyl-CoA dehydratase (3-hydroxyoctanoyl-CoA) (ECOAH3), EC 4.2.1.17, 4.2.1.74
   (S)-3-Hydroxyoctanoyl-CoA <=> H2O + Trans-Oct-2-enoyl-CoA  (cytosol)

5. Acyl-CoA dehydrogenase (octanoyl-CoA) (ACOAD3f), EC 1.3.3.6, 1.3.8.7, 1.3.8.8, 1.3.99.-, 1.3.99.3
   FAD + Octanoyl-CoA (n-C8:0CoA) <=> FADH2 + Trans-Oct-2-enoyl-CoA  (cytosol)
   Genes: bin1_SPAdes_re_assembly_contigs_fa_81

6. Acyl-CoA dehydrogenase (hexanoyl-CoA) (ACOAD2f), EC 1.3.99.3
   FAD + Hexanoyl-CoA (n-C6:0CoA) <=> FADH2 + Trans-Hex-2-enoyl-CoA  (cytosol)
   Genes: bin1_SPAdes_re_assembly_contigs_fa_81

7. Acyl-CoA dehydrogenase (decanoyl-CoA) (ACOAD4f), EC 1.3.99.3
   Decanoyl-CoA (n-C10:0CoA) + FAD <=> Trans-Dec-2-enoyl-CoA + FADH2  (cytosol)
   Genes: bin1_SPAdes_re_assembly_contigs_fa_81

8. Acyl-CoA dehydrogenase (dodecanoyl-CoA) (ACOAD5f), EC 1.3.3.6, 1.3.8.7, 1.3.8.8, 1.3.99.-, 1.3.99.3
   Dodecanoyl-CoA (n-C12:0CoA) + FAD <=> Trans-Dodec-2-enoyl-CoA + FADH2  (cytosol)
   Genes: bin1_SPAdes_re_assembly_contigs_fa_81

9. Acyl-CoA dehydrogenase (tetradecanoyl-CoA) (ACOAD6f), EC 1.3.3.6, 1.3.8.7, 1.3.8.8, 1.3.8.9, 1.3.99.-, 1.3.99.3
   FAD + Tetradecanoyl-CoA (n-C14:0CoA) <=> FADH2 + Trans-Tetradec-2-enoyl-CoA  (cytosol)
   Genes: bin1_SPAdes_re_assembly_contigs_fa_81

10. Acyl-CoA dehydrogenase (hexadecanoyl-CoA) (ACOAD7f), EC 1.3.3.6, 1.3.8.7, 1.3.8.8, 1.3.8.9, 1.3.99.-, 1.3.99.3
   FAD + Palmitoyl-CoA (n-C16:0CoA) <=> FADH2 + Trans-Hexadec-2-enoyl-CoA  (cytosol)
   Genes: bin1_SPAdes_re_assembly_contigs_fa_19 or bin1_SPAdes_re_assembly_contigs_fa_81

11. Acyl-CoA dehydrogenase (octadecanoyl-CoA) (ACOAD8f)
   FAD + Stearoyl-CoA (n-C18:0CoA) <=> FADH2 + Trans-Octadec-2-enoyl-CoA  (cytosol)
   Genes: bin1_SPAdes_re_assembly_contigs_fa_19 or bin1_SPAdes_re_assembly_contigs_fa_81

12. Acetyl-CoA:oxalate CoA-transferase (ACOXT)
   Acetyl-CoA + Oxalate <=> Acetate + Oxalyl-CoA  (cytosol)
   Genes: bin1_SPAdes_re_assembly_contigs_fa_81

13. Acyl-CoA dehydrogenase (butanoyl-CoA) (ACOAD1f), EC 1.3.3.6, 1.3.8.1, 1.3.8.7, 1.3.99.-, 1.3.99.3
   Butanoyl-CoA + FAD => Crotonoyl-CoA + FADH2  (cytosol)
   Genes: bin1_SPAdes_re_assembly_contigs_fa_81

14. Acyl-CoA dehydrogenase (butanoyl-CoA) (ACOAD1fr)
   Crotonoyl-CoA + FADH2 => Butanoyl-CoA + FAD  (cytosol)
   Genes: bin1_SPAdes_re_assembly_contigs_fa_81

Genes: bin1_SPAdes_re_assembly_contigs_fa_81, bin1_SPAdes_re_assembly_contigs_fa_19